# Metabolic pathways - Enterococcus gilvus (part 5 of 5)
KEGG pathway egv01100
Organism: Enterococcus gilvus (Prokaryotes > Bacteria > Bacilli > Enterococcus)
Genes are placed on KEGG's reference pathway by orthology. The organism may not use every step.

Further reactions
* sn-Glycerol 3-phosphate <=> Glycerone phosphate. sn-Glycerol 3-phosphate + NADP+ <=> Glycerone phosphate + NADPH + H+ (R00844, EC 1.1.1.94). Catalysed by glycerol-3-phosphate dehydrogenase (NAD(P)+): EGCR1_01760.
* sn-Glycerol 3-phosphate <=> Glycerone phosphate. sn-Glycerol 3-phosphate + Oxygen <=> Glycerone phosphate + Hydrogen peroxide (R00846, EC 1.1.3.21). Catalysed by alpha-glycerophosphate oxidase: glpO (EGCR1_11980), glpO (EGCR1_14945).
* sn-Glycerol 3-phosphate <=> Glycerol. ATP + Glycerol <=> ADP + sn-Glycerol 3-phosphate (R00847, EC 2.7.1.30). Catalysed by glycerol kinase: glpK (EGCR1_11985), glpK (EGCR1_14940).
* sn-Glycerol 3-phosphate <=> Glycerone phosphate. sn-Glycerol 3-phosphate + FAD <=> Glycerone phosphate + FADH2 (R00848, EC 1.1.5.3). Catalysed by glycerol-3-phosphate dehydrogenase: EGCR1_05095.
* sn-Glycerol 3-phosphate <=> 1-Acyl-sn-glycerol 3-phosphate. Acyl phosphate + sn-Glycerol 3-phosphate <=> 1-Acyl-sn-glycerol 3-phosphate + Orthophosphate (R12241, EC 2.3.1.275). Catalysed by acyl phosphate:glycerol-3-phosphate acyltransferase: plsY (EGCR1_04270).
* Acylglycerone phosphate <=> O-Alkylglycerone phosphate. Acylglycerone phosphate + Long-chain alcohol <=> O-Alkylglycerone phosphate + Long-chain acid anion (R04311, EC 2.5.1.26). Catalysed by alkyldihydroxyacetonephosphate synthase: EGCR1_14545.
* 1,2-Diacyl-sn-glycerol <=> Phosphatidate. ATP + 1,2-Diacyl-sn-glycerol <=> ADP + Phosphatidate (R02240, EC 2.7.1.107). Catalysed by diacylglycerol kinase (ATP): EGCR1_06160, EGCR1_16675.
* Diglucosyldiacylglycerol <=> Glycerophosphoglycoglycerolipid. Phosphatidylglycerol + Diglucosyldiacylglycerol <=> 1,2-Diacyl-sn-glycerol + Glycerophosphoglycoglycerolipid (R05081, EC 2.7.8.20). Catalysed by lipoteichoic acid synthase: EGCR1_05595, EGCR1_06655, EGCR1_16495, EGCR1_16805.
* 1,2-Diacyl-sn-glycerol <=> 1,2-Diacyl-3-alpha-D-glucosyl-sn-glycerol. UDP-glucose + 1,2-Diacyl-sn-glycerol <=> UDP + 1,2-Diacyl-3-alpha-D-glucosyl-sn-glycerol (R10850, EC 2.4.1.337). Catalysed by 1,2-diacylglycerol 3-alpha-glucosyltransferase: EGCR1_07885.
* 1,2-Diacyl-3-alpha-D-glucosyl-sn-glycerol <=> alpha-Kojibiosyldiacylglycerol. UDP-glucose + 1,2-Diacyl-3-alpha-D-glucosyl-sn-glycerol <=> UDP + alpha-Kojibiosyldiacylglycerol (R05164, EC 2.4.1.208). Catalysed by 1,2-diacylglycerol-3-alpha-glucose alpha-1,2-glucosyltransferase: EGCR1_07890.
* alpha-Kojibiosyldiacylglycerol <=> Glycerophosphoglycoglycerolipid. Phosphatidylglycerol + alpha-Kojibiosyldiacylglycerol <=> 1,2-Diacyl-sn-glycerol + Glycerophosphoglycoglycerolipid (R10849, EC 2.7.8.20). Catalysed by lipoteichoic acid synthase: EGCR1_05595, EGCR1_06655, EGCR1_16495, EGCR1_16805.
* N-Acetyl-D-glucosamine 6-phosphate <=> D-Glucosamine 6-phosphate. N-Acetyl-D-glucosamine 6-phosphate + H2O <=> D-Glucosamine 6-phosphate + Acetate (R02059, EC 3.5.1.25). Catalysed by N-acetylglucosamine-6-phosphate deacetylase: nagA (EGCR1_04370).
* N-Acetyl-D-glucosamine 6-phosphate <=> N-Acetyl-D-mannosamine 6-phosphate (R02087, EC 5.1.3.9). Catalysed by N-acylglucosamine-6-phosphate 2-epimerase: EGCR1_09995.
* N-Acetyl-D-glucosamine 6-phosphate <=> N-Acetylmuramic acid 6-phosphate. (R)-Lactate + N-Acetyl-D-glucosamine 6-phosphate <=> N-Acetylmuramic acid 6-phosphate + H2O (R08555, EC 4.2.1.126). Catalysed by N-acetylmuramic acid 6-phosphate etherase: murQ (EGCR1_02835).
* Ethylene glycol <=> Glycolaldehyde. Ethylene glycol + NAD+ <=> Glycolaldehyde + NADH + H+ (R01781, EC 1.1.1.77). Catalysed by lactaldehyde reductase: EGCR1_10540, EGCR1_10545.
* Lactosylceramide <=> Globotriaosylceramide. H2O + Globotriaosylceramide <=> D-Galactose + Lactosylceramide (R05961, EC 3.2.1.22). Catalysed by alpha-galactosidase: EGCR1_14795, EGCR1_15350.
* CDP-diacylglycerol <=> Phosphatidylglycerophosphate. CDP-diacylglycerol + sn-Glycerol 3-phosphate <=> CMP + Phosphatidylglycerophosphate (R01801, EC 2.7.8.5). Catalysed by CDP-diacylglycerol---glycerol-3-phosphate 3-phosphatidyltransferase: pgsA (EGCR1_13265).
* CDP-diacylglycerol + Phosphatidylglycerol <=> Cardiolipin. Phosphatidylglycerol + CDP-diacylglycerol <=> Cardiolipin + CMP (R02030, EC 2.7.8.41). Catalysed by cardiolipin synthase (CMP-forming): EGCR1_02490.
* Cardiolipin <=> Phosphatidylglycerol. 2 Phosphatidylglycerol <=> Cardiolipin + Glycerol (R07390, EC 2.7.8.-). Catalysed by cardiolipin synthase A/B: cls (EGCR1_01685), cls (EGCR1_05355).
* D-Glucose 6-phosphate <=> D-Glucose. ATP + D-Glucose <=> ADP + D-Glucose 6-phosphate (R00299, EC 2.7.1.2). Catalysed by glucokinase: EGCR1_07645.
* D-Glucose 6-phosphate <=> D-Fructose 6-phosphate (R00771, EC 5.3.1.9). Catalysed by glucose-6-phosphate isomerase: EGCR1_06620; glucose-6-phosphate isomerase, archaeal: EGCR1_09900, EGCR1_09915.
* D-Ornithine <=> 5-Amino-2-oxopentanoic acid. D-Ornithine + 2-Oxo acid <=> 5-Amino-2-oxopentanoic acid + D-Amino acid (R02459, EC 2.6.1.21). Catalysed by D-alanine transaminase: dat.
* Glutathione disulfide <=> Glutathione. 2 Glutathione + NADP+ <=> Glutathione disulfide + NADPH + H+ (R00115, EC 1.8.1.7). Catalysed by glutathione reductase (NADPH): EGCR1_00150, EGCR1_00180, EGCR1_05655, gor (EGCR1_12255).
* Glutathione disulfide <=> Glutathione. Hydrogen peroxide + 2 Glutathione <=> Glutathione disulfide + 2 H2O (R00274, EC 1.11.1.9). Catalysed by glutathione peroxidase: EGCR1_07715.
* L-Fuculose 1-phosphate <=> Glycerone phosphate. L-Fuculose 1-phosphate <=> Glycerone phosphate + (S)-Lactaldehyde (R02262, EC 4.1.2.17). Catalysed by L-fuculose-phosphate aldolase: EGCR1_12840, EGCR1_13850, EGCR1_15235.
* Peptide <=> L-Proline. Peptide + H2O <=> L-Proline + Peptide (R00135, EC 3.4.11.5). Catalysed by proline iminopeptidase: EGCR1_16915.
* 4-Hydroxy-2-oxoglutarate <=> Glyoxylate. 4-Hydroxy-2-oxoglutarate <=> Pyruvate + Glyoxylate (R00470, EC 4.1.3.42). Catalysed by 2-dehydro-3-deoxyphosphogluconate aldolase / (4S)-4-hydroxy-2-oxoglutarate aldolase: eda.
* L-Asparagine <=> L-Aspartate. L-Asparagine + H2O <=> L-Aspartate + Ammonia (R00485, EC 3.5.1.1). Catalysed by L-asparaginase: EGCR1_01375.
* Nitrile <=> Ammonia. Nitrile + 2 H2O <=> Carboxylate + Ammonia (R00540, EC 3.5.5.1). Catalysed by nitrilase: EGCR1_17400.
* L-Asparagine <=> L-Aspartate. ATP + L-Aspartate + L-Glutamine + H2O <=> AMP + Diphosphate + L-Asparagine + L-Glutamate (R00578, EC 6.3.5.4). Catalysed by asparagine synthase (glutamine-hydrolysing): asnB (EGCR1_05605).
* Ethanol <=> Acetaldehyde. Ethanol + NAD+ <=> Acetaldehyde + NADH + H+ (R00754, EC 1.1.1.1). Catalysed by acetaldehyde dehydrogenase / alcohol dehydrogenase: EGCR1_13935, EGCR1_13950, EGCR1_18025.
* Maltose 6'-phosphate <=> D-Glucose 6-phosphate. H2O + Maltose 6'-phosphate <=> D-Glucose + D-Glucose 6-phosphate (R00838, EC 3.2.1.122). Catalysed by maltose-6'-phosphate glucosidase: EGCR1_02995, EGCR1_03690, EGCR1_17975.
* D-Sorbitol <=> D-Fructose. D-Sorbitol + NAD+ <=> D-Fructose + NADH + H+ (R00875, EC 1.1.1.14). Catalysed by L-iditol 2-dehydrogenase: EGCR1_00570, EGCR1_01020, EGCR1_03215, EGCR1_06905, EGCR1_12750, EGCR1_12775, EGCR1_12945, EGCR1_13880, EGCR1_15610, EGCR1_15615.
* D-Ribose <=> D-Ribose 5-phosphate. ATP + D-Ribose <=> ADP + D-Ribose 5-phosphate (R01051, EC 2.7.1.15). Catalysed by ribokinase: rbsK (EGCR1_12885).
* ADP-ribose <=> D-Ribose 5-phosphate. ADP-ribose + H2O <=> AMP + D-Ribose 5-phosphate (R01054, EC 3.6.1.13, 3.6.1.-). Catalysed by ADP-ribose diphosphatase: EGCR1_10610.
* Butanal <=> Butanoyl-CoA. Butanal + CoA + NAD+ <=> Butanoyl-CoA + NADH + H+ (R01172, EC 1.2.1.10). Catalysed by acetaldehyde dehydrogenase (acetylating): EGCR1_04790; acetaldehyde dehydrogenase / alcohol dehydrogenase: EGCR1_13935, EGCR1_13950, EGCR1_18025.
* O-Acetyl-L-homoserine <=> L-Homocysteine. O-Acetyl-L-homoserine + Hydrogen sulfide <=> L-Homocysteine + Acetate (R01287, EC 2.5.1.49). Catalysed by O-acetylhomoserine (thiol)-lyase: EGCR1_01895.
* L-Asparagine <=> 2-Oxosuccinamate. L-Asparagine + 2-Oxo acid <=> 2-Oxosuccinamate + L-Amino acid (R01346, EC 2.6.1.14). Catalysed by asparagine---oxo-acid transaminase: EGCR1_09530.
* Acyl-[acyl-carrier protein] <=> trans-2,3-Dehydroacyl-[acyl-carrier protein]. Acyl-[acyl-carrier protein] + NADP+ <=> trans-2,3-Dehydroacyl-[acyl-carrier protein] + NADPH + H+ (R01404, EC 1.3.1.10). Catalysed by enoyl-[acyl-carrier protein] reductase I: EGCR1_05190.
* 5-Methylcytosine <=> Thymine. 5-Methylcytosine + H2O <=> Thymine + Ammonia (R01411, EC 3.5.4.1). Catalysed by cytosine/creatinine deaminase: EGCR1_00455.
* Deoxycytidine <=> dCMP. dCMP + H2O <=> Deoxycytidine + Orthophosphate (R01664, EC 3.1.3.5). Catalysed by 5'-nucleotidase: EGCR1_00890.
* Butanoylphosphate <=> Butanoic acid. ATP + Butanoic acid <=> ADP + Butanoylphosphate (R01688, EC 2.7.2.7). Catalysed by butyrate kinase: buk (EGCR1_00490), buk (EGCR1_14575).
* Butanoic acid <=> Butanoyl-CoA. Butanoyl-CoA + Acetate <=> Butanoic acid + Acetyl-CoA (R01179, EC 2.8.3.8). Catalysed by acetate CoA/acetoacetate CoA-transferase alpha subunit: EGCR1_13020; acetate CoA/acetoacetate CoA-transferase beta subunit: EGCR1_13015.
* (R)-S-Lactoylglutathione <=> (R)-Lactate. (R)-S-Lactoylglutathione + H2O <=> Glutathione + (R)-Lactate (R01736, EC 3.1.2.6). Catalysed by hydroxyacylglutathione hydrolase: EGCR1_05710.
* O-Acetyl-L-homoserine <=> L-Homoserine. Acetyl-CoA + L-Homoserine <=> CoA + O-Acetyl-L-homoserine (R01776, EC 2.3.1.31). Catalysed by homoserine O-succinyltransferase/O-acetyltransferase: EGCR1_01900.
* O-Acetyl-L-homoserine <=> L-Homocysteine. O-Acetyl-L-homoserine + Thiosulfate + Thioredoxin + H+ <=> L-Homocysteine + Sulfite + Thioredoxin disulfide + Acetate (R02026). Catalysed by O-acetylhomoserine (thiol)-lyase: EGCR1_01895.
* Imidazole-4-acetaldehyde <=> Imidazole-4-acetate. Imidazole-4-acetaldehyde + NAD+ + H2O <=> Imidazole-4-acetate + NADH + H+ (R04065, EC 1.2.1.3). Catalysed by aldehyde dehydrogenase (NAD+): EGCR1_18020.
* D-Mannitol 1-phosphate <=> D-Fructose 6-phosphate. D-Mannitol 1-phosphate + NAD+ <=> D-Fructose 6-phosphate + NADH + H+ (R00758, EC 1.1.1.17). Catalysed by mannitol-1-phosphate 5-dehydrogenase: EGCR1_09230.
* Propane-1,2-diol <=> (S)-Lactaldehyde. Propane-1,2-diol + NAD+ <=> (S)-Lactaldehyde + NADH + H+ (R02257, EC 1.1.1.77). Catalysed by lactaldehyde reductase: EGCR1_10540, EGCR1_10545.
* (S)-Lactaldehyde <=> Methylglyoxal. (S)-Lactaldehyde + NADP+ <=> Methylglyoxal + NADPH + H+ (R02260, EC 1.1.1.283). Catalysed by methylglyoxal/glyoxal reductase: EGCR1_03515.
* (S)-Lactaldehyde <=> Methylglyoxal. (S)-Lactaldehyde + NAD+ <=> Methylglyoxal + NADH + H+ (R10715, EC 1.1.1.6). Catalysed by glycerol dehydrogenase: EGCR1_06340, EGCR1_14005, EGCR1_14530, EGCR1_17160.
* Nicotinamide-beta-riboside <=> Nicotinamide. Nicotinamide-beta-riboside + Orthophosphate <=> Nicotinamide + alpha-D-Ribose 1-phosphate (R02294, EC 2.4.2.1). Catalysed by purine-nucleoside phosphorylase: EGCR1_11435; purine-nucleoside phosphorylase: deoD.
* Nicotinamide-beta-riboside <=> Nicotinamide D-ribonucleotide. Nicotinamide D-ribonucleotide + H2O <=> Nicotinamide-beta-riboside + Orthophosphate (R02323, EC 3.1.3.5). Catalysed by 5'-nucleotidase: EGCR1_00890.
* Nicotinamide D-ribonucleotide <=> NAD+. ATP + Nicotinamide D-ribonucleotide <=> Diphosphate + NAD+ (R00137, EC 2.7.7.18). Catalysed by nicotinate-nucleotide adenylyltransferase: EGCR1_07780.
* L-Rhamnose <=> L-Rhamnulose (R02437, EC 5.3.1.14). Catalysed by L-rhamnose isomerase: rhaA (EGCR1_10560).
* L-Rhamnulose <=> L-Rhamnulose 1-phosphate. ATP + L-Rhamnulose <=> ADP + L-Rhamnulose 1-phosphate (R03014, EC 2.7.1.5). Catalysed by rhamnulokinase: rhaB.
* L-Rhamnulose 1-phosphate <=> Glycerone phosphate. L-Rhamnulose 1-phosphate <=> Glycerone phosphate + (S)-Lactaldehyde (R02263, EC 4.1.2.19). Catalysed by rhamnulose-1-phosphate aldolase: rhaD, EGCR1_12790.
* Deoxycytidine <=> Deoxyuridine. Deoxycytidine + H2O <=> Deoxyuridine + Ammonia (R02485, EC 3.5.4.5). Catalysed by cytidine deaminase: EGCR1_11465.
* Deoxyuridine <=> dUMP. ATP + Deoxyuridine <=> ADP + dUMP (R02099, EC 2.7.1.21). Catalysed by thymidine kinase: EGCR1_08635.
* Deoxyuridine <=> dUMP. dUMP + H2O <=> Deoxyuridine + Orthophosphate (R02102, EC 3.1.3.5). Catalysed by 5'-nucleotidase: EGCR1_00890.
* Deoxyuridine <=> Uracil. Deoxyuridine + Orthophosphate <=> Uracil + 2-Deoxy-D-ribose 1-phosphate (R02484, EC 2.4.2.2, 2.4.2.1). Catalysed by pyrimidine-nucleoside phosphorylase: EGCR1_11475; purine-nucleoside phosphorylase: EGCR1_11435; purine-nucleoside phosphorylase: deoD.
* (R)-S-Lactoylglutathione <=> Methylglyoxal. (R)-S-Lactoylglutathione <=> Glutathione + Methylglyoxal (R02530, EC 4.4.1.5). Catalysed by lactoylglutathione lyase: EGCR1_01700, EGCR1_03575, EGCR1_06125, EGCR1_06995, EGCR1_13055.
* Mannitol <=> D-Mannitol 1-phosphate. Protein N(pi)-phospho-L-histidine + Mannitol <=> Protein histidine + D-Mannitol 1-phosphate (R02704, EC 2.7.1.197). Catalysed by mannitol PTS system EIIA component: EGCR1_09235; mannitol PTS system EIICBA or EIICB component: EGCR1_09245.
* beta-D-Fructose 6-phosphate <=> alpha-D-Glucose 6-phosphate. alpha-D-Glucose 6-phosphate <=> beta-D-Fructose 6-phosphate (R02740, EC 5.3.1.9). Catalysed by glucose-6-phosphate isomerase: EGCR1_06620; glucose-6-phosphate isomerase, archaeal: EGCR1_09900, EGCR1_09915.
* 2-Deoxy-D-ribose 1-phosphate <=> 2-Deoxy-D-ribose 5-phosphate (R02749, EC 5.4.2.7). Catalysed by phosphopentomutase: deoB.
* 2-Deoxy-D-ribose 5-phosphate <=> D-Glyceraldehyde 3-phosphate. 2-Deoxy-D-ribose 5-phosphate <=> D-Glyceraldehyde 3-phosphate + Acetaldehyde (R01066, EC 4.1.2.4). Catalysed by deoxyribose-phosphate aldolase: deoC (EGCR1_01000), deoC (EGCR1_11470), deoC (EGCR1_14135).
* 2-Deoxy-D-ribose 5-phosphate <=> Deoxyribose. 2-Deoxy-D-ribose 5-phosphate + ADP <=> Deoxyribose + ATP (R02750, EC 2.7.1.15). Catalysed by ribokinase: rbsK.
* 3-Oxoacyl-[acyl-carrier protein] <=> (3R)-3-Hydroxyacyl-[acyl-carrier protein]. (3R)-3-Hydroxyacyl-[acyl-carrier protein] + NADP+ <=> 3-Oxoacyl-[acyl-carrier protein] + NADPH + H+ (R02767, EC 1.1.1.100). Catalysed by 3-oxoacyl-[acyl-carrier protein] reductase: EGCR1_01815, fabG, EGCR1_12970, EGCR1_13255.
* (3R)-3-Hydroxyacyl-[acyl-carrier protein] <=> trans-2,3-Dehydroacyl-[acyl-carrier protein]. (3R)-3-Hydroxyacyl-[acyl-carrier protein] <=> trans-2,3-Dehydroacyl-[acyl-carrier protein] + H2O (R10208, EC 4.2.1.59). Catalysed by 3-hydroxyacyl-[acyl-carrier-protein] dehydratase: EGCR1_05195, fabZ.
* UDP-N-acetylmuramoyl-L-alanine <=> UDP-N-acetylmuramoyl-L-alanyl-D-glutamate. ATP + UDP-N-acetylmuramoyl-L-alanine + D-Glutamate <=> ADP + Orthophosphate + UDP-N-acetylmuramoyl-L-alanyl-D-glutamate (R02783, EC 6.3.2.9). Catalysed by UDP-N-acetylmuramoylalanine--D-glutamate ligase: EGCR1_08290.
* UDP-N-acetylmuramoyl-L-alanyl-gamma-D-glutamyl-L-lysine <=> UDPMurNAc(oyl-L-Ala-D-gamma-Glu-L-Lys-D-Ala-D-Ala). ATP + UDP-N-acetylmuramoyl-L-alanyl-gamma-D-glutamyl-L-lysine + D-Alanyl-D-alanine <=> ADP + Orthophosphate + UDPMurNAc(oyl-L-Ala-D-gamma-Glu-L-Lys-D-Ala-D-Ala) (R04573, EC 6.3.2.10). Catalysed by UDP-N-acetylmuramoyl-tripeptide--D-alanyl-D-alanine ligase: EGCR1_13750.
* UDPMurNAc(oyl-L-Ala-D-gamma-Glu-L-Lys-D-Ala-D-Ala) <=> MurAc(oyl-L-Ala-D-gamma-Glu-L-Lys-D-Ala-D-Ala)-diphospho-undecaprenol. UDPMurNAc(oyl-L-Ala-D-gamma-Glu-L-Lys-D-Ala-D-Ala) + di-trans,poly-cis-Undecaprenyl phosphate <=> UMP + MurAc(oyl-L-Ala-D-gamma-Glu-L-Lys-D-Ala-D-Ala)-diphospho-undecaprenol (R05629, EC 2.7.8.13). Catalysed by phospho-N-acetylmuramoyl-pentapeptide-transferase: EGCR1_08295.
* MurAc(oyl-L-Ala-D-gamma-Glu-L-Lys-D-Ala-D-Ala)-diphospho-undecaprenol <=> Undecaprenyl-diphospho-N-acetylmuramoyl-(N-acetylglucosamine)-L-alanyl-gamma-D-glutamyl-L-lysyl-D-alanyl-D-alanine. MurAc(oyl-L-Ala-D-gamma-Glu-L-Lys-D-Ala-D-Ala)-diphospho-undecaprenol + UDP-N-acetyl-alpha-D-glucosamine <=> Undecaprenyl-diphospho-N-acetylmuramoyl-(N-acetylglucosamine)-L-alanyl-gamma-D-glutamyl-L-lysyl-D-alanyl-D-alanine + UDP (R05662, EC 2.4.1.227). Catalysed by UDP-N-acetylglucosamine--N-acetylmuramyl-(pentapeptide) pyrophosphoryl-undecaprenol N-acetylglucosamine transferase: murG.
* Undecaprenyl-diphospho-N-acetylmuramoyl-(N-acetylglucosamine)-L-alanyl-gamma-D-glutamyl-L-lysyl-D-alanyl-D-alanine <=> Undecaprenyl-diphospho-N-acetylmuramoyl-(N-acetylglucosamine)-L-alanyl-D-isoglutaminyl-L-lysyl-D-alanyl-D-alanine. ATP + Undecaprenyl-diphospho-N-acetylmuramoyl-(N-acetylglucosamine)-L-alanyl-gamma-D-glutamyl-L-lysyl-D-alanyl-D-alanine + Ammonia <=> ADP + Orthophosphate + Undecaprenyl-diphospho-N-acetylmuramoyl-(N-acetylglucosamine)-L-alanyl-D-isoglutaminyl-L-lysyl-D-alanyl-D-alanine (R05030, EC 6.3.5.13). Catalysed by lipid II isoglutaminyl synthase (glutamine-hydrolysing): EGCR1_08665; lipid II isoglutaminyl synthase (glutamine-hydrolysing): EGCR1_08660.
* L-Sorbose <=> Sorbose 1-phosphate. Protein N(pi)-phospho-L-histidine + L-Sorbose <=> Protein histidine + Sorbose 1-phosphate (R04076, EC 2.7.1.206). Catalysed by sorbose PTS system EIIA component: EGCR1_11515; sorbose PTS system EIIB component: EGCR1_11510; sorbose PTS system EIIC component: EGCR1_11505; sorbose PTS system EIID component: EGCR1_11500.
* Pantetheine <=> Pantetheine 4'-phosphate. ATP + Pantetheine <=> ADP + Pantetheine 4'-phosphate (R02971, EC 2.7.1.33). Catalysed by type I pantothenate kinase: EGCR1_11555.
* 3-Mercaptolactate <=> Mercaptopyruvate. 3-Mercaptolactate + NAD+ <=> Mercaptopyruvate + NADH + H+ (R03104, EC 1.1.1.27). Catalysed by L-lactate dehydrogenase: EGCR1_02915, EGCR1_10985.
* UDP-N-acetylmuramoyl-L-alanine <=> UDP-N-acetylmuramate. ATP + UDP-N-acetylmuramate + L-Alanine <=> ADP + Orthophosphate + UDP-N-acetylmuramoyl-L-alanine (R03193, EC 6.3.2.8). Catalysed by UDP-N-acetylmuramate--alanine ligase: EGCR1_06100.
* 4-Trimethylammoniobutanal <=> 4-Trimethylammoniobutanoate. 4-Trimethylammoniobutanal + NAD+ + H2O <=> 4-Trimethylammoniobutanoate + NADH + H+ (R03283, EC 1.2.1.3). Catalysed by aldehyde dehydrogenase (NAD+): EGCR1_18020.
* 2-Carboxy-2,5-dihydro-5-oxofuran-2-acetate <=> 2-Oxo-2,3-dihydrofuran-5-acetate. 2-Carboxy-2,5-dihydro-5-oxofuran-2-acetate <=> 2-Oxo-2,3-dihydrofuran-5-acetate + CO2 (R03470, EC 4.1.1.44). Catalysed by 4-carboxymuconolactone decarboxylase: EGCR1_15445.
* 2',3'-Cyclic AMP <=> 3'-AMP. 2',3'-Cyclic AMP + H2O <=> 3'-AMP (R03537, EC 3.1.4.16). Catalysed by 2',3'-cyclic-nucleotide 2'-phosphodiesterase: EGCR1_11220.
* 2',3'-Cyclic UMP <=> 3'-UMP. 2',3'-Cyclic UMP + H2O <=> 3'-UMP (R03538, EC 3.1.4.16). Catalysed by 2',3'-cyclic-nucleotide 2'-phosphodiesterase: EGCR1_11220.
* Carbamate <=> Carbamoyl phosphate. ATP + Carbamate <=> ADP + Carbamoyl phosphate (R01395, EC 2.7.2.2, 6.3.5.5). Catalysed by carbamate kinase: arcC; carbamoyl-phosphate synthase large subunit: EGCR1_05440; carbamoyl-phosphate synthase small subunit: EGCR1_05435.
* D-Allose 6-phosphate <=> D-Allulose 6-phosphate (R09030, EC 5.3.1.6). Catalysed by ribose 5-phosphate isomerase B: rpiB.
* D-Allulose 6-phosphate <=> D-Fructose 6-phosphate (R09031, EC 5.1.3.-). Catalysed by D-allulose-6-phosphate 3-epimerase: EGCR1_06890, EGCR1_11885.
* L-Selenocysteine <=> L-Alanine + Hydrogen selenide. L-Selenocysteine + Reduced acceptor <=> Hydrogen selenide + L-Alanine + Acceptor (R03599, EC 4.4.1.16). Catalysed by cysteine desulfurase / selenocysteine lyase: EGCR1_08545.
* Hydrogen selenide <=> Selenophosphoric acid. ATP + Hydrogen selenide + H2O <=> AMP + Selenophosphoric acid + Orthophosphate (R03595, EC 2.7.9.3). Catalysed by selenide, water dikinase: selD (EGCR1_16865).
* Selenophosphoric acid <=> L-Selenocysteinyl-tRNA(Sec). L-Seryl-tRNA(Sec) + Selenophosphoric acid <=> L-Selenocysteinyl-tRNA(Sec) + Orthophosphate (R08219, EC 2.9.1.1). Catalysed by L-seryl-tRNA(Ser) seleniumtransferase: EGCR1_00420, EGCR1_07060, EGCR1_10045, EGCR1_16840.
* Phylloquinone <=> Phylloquinol. Phylloquinone + NADH + H+ <=> Phylloquinol + NAD+ (R03816, EC 1.6.5.2). Catalysed by NAD(P)H dehydrogenase (quinone): EGCR1_02495; NAD(P)H dehydrogenase (quinone): EGCR1_17695.
* Glutaminyl-tRNA <=> L-Glutamyl-tRNA(Gln). Glutaminyl-tRNA + L-Glutamate + Orthophosphate + ADP <=> L-Glutamyl-tRNA(Gln) + L-Glutamine + ATP + H2O (R03905, EC 6.3.5.7). Catalysed by aspartyl-tRNA(Asn)/glutamyl-tRNA(Gln) amidotransferase subunit A: EGCR1_06170; aspartyl-tRNA(Asn)/glutamyl-tRNA(Gln) amidotransferase subunit B: EGCR1_06165; aspartyl-tRNA(Asn)/glutamyl-tRNA(Gln) amidotransferase subunit C: EGCR1_06175.
* L-Glutamyl-tRNA(Gln) <=> L-Glutamate. ATP + L-Glutamate + tRNA(Gln) <=> AMP + Diphosphate + L-Glutamyl-tRNA(Gln) (R03651, EC 6.1.1.24). Catalysed by nondiscriminating glutamyl-tRNA synthetase: EGCR1_11395, EGCR1_13200.
* 2',3'-Cyclic CMP <=> 3'-CMP. 2',3'-Cyclic CMP + H2O <=> 3'-CMP (R03929, EC 3.1.4.16). Catalysed by 2',3'-cyclic-nucleotide 2'-phosphodiesterase: EGCR1_11220.
* alpha-D-Galactosyl-(1->4)-beta-D-galactosyl-(1->4)-beta-D-glucosyl-(1<->1)-ceramide <=> Lactosylceramide. alpha-D-Galactosyl-(1->4)-beta-D-galactosyl-(1->4)-beta-D-glucosyl-(1<->1)-ceramide + H2O <=> D-Galactose + Lactosylceramide (R03618, EC 3.2.1.22). Catalysed by alpha-galactosidase: EGCR1_14795, EGCR1_15350.
* 4-Hydroxyphenylethanol <=> 4-Hydroxyphenylacetaldehyde. 4-Hydroxyphenylethanol + NAD+ <=> 4-Hydroxyphenylacetaldehyde + NADH + H+ (R04304, EC 1.1.1.90). Catalysed by aryl-alcohol dehydrogenase: EGCR1_14580.
* 5-Hydroxyindoleacetaldehyde <=> 5-Hydroxyindoleacetate. 5-Hydroxyindoleacetaldehyde + NAD+ + H2O <=> 5-Hydroxyindoleacetate + H+ + NADH (R04903, EC 1.2.1.3). Catalysed by aldehyde dehydrogenase (NAD+): EGCR1_18020.
* L-Selenocystathionine <=> Selenohomocysteine. L-Selenocystathionine + H2O <=> Selenohomocysteine + Ammonia + Pyruvate (R04941, EC 4.4.1.13). Catalysed by cysteine-S-conjugate beta-lyase: EGCR1_09870, EGCR1_14415; cysteine-S-conjugate beta-lyase: EGCR1_01195, EGCR1_16535.
* L-Selenomethionine <=> Methaneselenol. L-Selenomethionine + H2O <=> Methaneselenol + Ammonia + 2-Oxobutanoate (R04770, EC 4.4.1.11). Catalysed by methionine-gamma-lyase: EGCR1_11810.
* L-Selenomethionine <=> Selenomethionyl-tRNA(Met). ATP + L-Selenomethionine + tRNA(Met) <=> AMP + Diphosphate + Selenomethionyl-tRNA(Met) (R04773, EC 6.1.1.10). Catalysed by methionyl-tRNA synthetase: EGCR1_10455.
* 2',3'-Cyclic GMP <=> Guanosine 3'-phosphate. 2',3'-Cyclic GMP + H2O <=> Guanosine 3'-phosphate (R05135, EC 3.1.4.16). Catalysed by 2',3'-cyclic-nucleotide 2'-phosphodiesterase: EGCR1_11220.
* trans-3-Chloroacrylic acid <=> trans-3-Chloroallyl aldehyde. trans-3-Chloroallyl aldehyde + H2O <=> trans-3-Chloroacrylic acid + 2 H+ (R05237, EC 1.2.1.3). Catalysed by aldehyde dehydrogenase (NAD+): EGCR1_18020.
* trans-3-Chloroallyl aldehyde <=> trans-3-Chloro-2-propene-1-ol. trans-3-Chloro-2-propene-1-ol + NAD+ <=> trans-3-Chloroallyl aldehyde + NADH + H+ (R05233, EC 1.1.1.1). Catalysed by acetaldehyde dehydrogenase / alcohol dehydrogenase: EGCR1_13935, EGCR1_13950, EGCR1_18025.
* cis-3-Chloroacrylic acid <=> cis-3-Chloroallyl aldehyde. cis-3-Chloroallyl aldehyde + H2O <=> cis-3-Chloroacrylic acid + 2 H+ (R05238, EC 1.2.1.3). Catalysed by aldehyde dehydrogenase (NAD+): EGCR1_18020.
* cis-3-Chloroallyl aldehyde <=> cis-3-Chloro-2-propene-1-ol. cis-3-Chloro-2-propene-1-ol + NAD+ <=> cis-3-Chloroallyl aldehyde + NADH + H+ (R05234, EC 1.1.1.1). Catalysed by acetaldehyde dehydrogenase / alcohol dehydrogenase: EGCR1_13935, EGCR1_13950, EGCR1_18025.
* Chloroacetic acid <=> Chloroacetaldehyde. Chloroacetaldehyde + NAD+ + H2O <=> Chloroacetic acid + NADH + H+ (R05286, EC 1.2.1.3). Catalysed by aldehyde dehydrogenase (NAD+): EGCR1_18020.
* Chloroacetic acid <=> Glycolate. Chloroacetic acid + H2O <=> Glycolate + Hydrochloric acid (R05287, EC 3.8.1.2). Catalysed by 2-haloacid dehalogenase: EGCR1_13420.
* 4-Chlorocatechol <=> 5-Chloro-2-hydroxymuconic semialdehyde. 4-Chlorocatechol + Oxygen <=> 5-Chloro-2-hydroxymuconic semialdehyde (R05406, EC 1.13.11.2). Catalysed by catechol 2,3-dioxygenase: EGCR1_08680, EGCR1_11625.
* D-Sorbitol <=> Sorbitol 6-phosphate. Protein N(pi)-phospho-L-histidine + D-Sorbitol <=> Protein histidine + Sorbitol 6-phosphate (R05820, EC 2.7.1.198). Catalysed by glucitol/sorbitol PTS system EIIA component: EGCR1_00655, EGCR1_08700, EGCR1_12825, EGCR1_12865; glucitol/sorbitol PTS system EIIB component: EGCR1_00665, EGCR1_12820, EGCR1_12860; glucitol/sorbitol PTS system EIIC component: EGCR1_00660, srlA (EGCR1_12815), EGCR1_12855.
* Sorbitol 6-phosphate <=> Sorbose 1-phosphate. Sorbitol 6-phosphate + NADP+ <=> Sorbose 1-phosphate + NADPH + H+ (R03234, EC 1.1.1.-). Catalysed by L-sorbose 1-phosphate reductase: EGCR1_11495.
* Sorbitol 6-phosphate <=> D-Fructose 6-phosphate. Sorbitol 6-phosphate + NAD+ <=> D-Fructose 6-phosphate + NADH + H+ (R07133, EC 1.1.1.140). Catalysed by sorbitol-6-phosphate 2-dehydrogenase: EGCR1_11520, EGCR1_12800, EGCR1_15605.
* L-Allothreonine <=> Glycine. L-Allothreonine <=> Glycine + Acetaldehyde (R06171, EC 4.1.2.48). Catalysed by threonine aldolase: EGCR1_09805.
* (R)-Lipoate <=> Lipoyl-AMP. ATP + (R)-Lipoate <=> Diphosphate + Lipoyl-AMP (R07770, EC 6.3.1.20). Catalysed by lipoate---protein ligase: EGCR1_09385.
* N-Acetyl-D-galactosamine <=> N-Acetyl-D-galactosamine 6-phosphate. N-Acetyl-D-galactosamine + Protein N(pi)-phospho-L-histidine <=> N-Acetyl-D-galactosamine 6-phosphate + Protein histidine (R08366, EC 2.7.1.-). Catalysed by N-acetylgalactosamine PTS system EIIA component: EGCR1_03035.
* D-Galactosamine <=> D-Galactosamine 6-phosphate. D-Galactosamine + Protein N(pi)-phospho-L-histidine <=> D-Galactosamine 6-phosphate + Protein histidine (R08367, EC 2.7.1.-). Catalysed by N-acetylgalactosamine PTS system EIIA component: EGCR1_03035.
* 1D-chiro-Inositol <=> 1-Keto-D-chiro-inositol. 1D-chiro-Inositol + NAD+ <=> 1-Keto-D-chiro-inositol + NADH + H+ (R09951, EC 1.1.1.369). Catalysed by myo-inositol 2-dehydrogenase / D-chiro-inositol 1-dehydrogenase: EGCR1_01015.
* scyllo-Inositol <=> 2,4,6/3,5-Pentahydroxycyclohexanone. scyllo-Inositol + NADP+ <=> 2,4,6/3,5-Pentahydroxycyclohexanone + NADPH + H+ (R09954, EC 1.1.1.-). Catalysed by scyllo-inositol 2-dehydrogenase (NADP+): EGCR1_15480.
* Linamarin <=> Acetone cyanohydrin. Linamarin + H2O <=> Acetone cyanohydrin + beta-D-Glucose (R10040, EC 3.2.1.21). Catalysed by beta-glucosidase: EGCR1_00620; beta-glucosidase: EGCR1_00720.
* Maltose 6'-phosphate <=> Maltose. Maltose 6'-phosphate + H2O <=> Maltose + Orthophosphate (R10486, EC 3.1.3.90). Catalysed by maltose 6'-phosphate phosphatase: EGCR1_02880.
* Propane-1,2-diol <=> Hydroxyacetone. Propane-1,2-diol + NAD+ <=> Hydroxyacetone + NADH + H+ (R10717, EC 1.1.1.6). Catalysed by glycerol dehydrogenase: EGCR1_06340, EGCR1_14005, EGCR1_14530, EGCR1_17160.
* (S)-2-Aminobutanoate <=> 2-Oxobutanoate. (S)-2-Aminobutanoate + 2-Oxoglutarate <=> 2-Oxobutanoate + L-Glutamate (R10991, EC 2.6.1.42). Catalysed by branched-chain amino acid aminotransferase: EGCR1_05185.
* (S)-2-Aminobutanoate <=> gamma-L-Glutamyl-L-2-aminobutyrate. ATP + L-Glutamate + (S)-2-Aminobutanoate <=> ADP + Orthophosphate + gamma-L-Glutamyl-L-2-aminobutyrate (R10993, EC 6.3.2.2). Catalysed by glutamate---cysteine ligase: EGCR1_13715.
* (R)-Lipoate <=> Enzyme N6-(lipoyl)lysine. ATP + (R)-Lipoate + [Lipoyl-carrier protein]-L-lysine <=> Protein N6-(lipoyl)lysine + AMP + Diphosphate (R11143, EC 6.3.1.20). Catalysed by lipoate---protein ligase: EGCR1_09385.
* Isomaltose <=> D-Glucose. Isomaltose + H2O <=> alpha-D-Glucose + D-Glucose (R01718, EC 3.2.1.10). Catalysed by oligo-1,6-glucosidase: EGCR1_15345.
* Acyl-[acyl-carrier protein] <=> Acyl phosphate. Acyl-[acyl-carrier protein] + Orthophosphate <=> Acyl phosphate + Acyl-carrier protein (R12240, EC 2.3.1.274). Catalysed by phosphate acyltransferase: EGCR1_13670.
* (R)-Lipoate <=> Lipoylprotein. ATP + (R)-Lipoate + Glycine cleavage system H <=> Lipoylprotein + AMP + Diphosphate (R12433, EC 6.3.1.20). Catalysed by lipoate---protein ligase: EGCR1_09385.
* Dihydrolipoate <=> Dihydrolipoyl-AMP. ATP + Dihydrolipoate <=> Dihydrolipoyl-AMP + Diphosphate (R12434). Catalysed by lipoate---protein ligase: EGCR1_09385.
* Daidzin <=> Daidzein. Daidzin + H2O <=> Daidzein + beta-D-Glucose (R13051, EC 3.2.1.21). Catalysed by beta-glucosidase: EGCR1_00620; beta-glucosidase: EGCR1_00720.
* Acyl-[acyl-carrier protein] + Malonyl-[acyl-carrier protein] <=> 3-Oxoacyl-[acyl-carrier protein] + CO2 + Acyl-carrier protein (R02768, EC 2.3.1.179). Catalysed by 3-oxoacyl-[acyl-carrier-protein] synthase II: fabF.

Other genes on the map
* EGCR1_07720: penicillin-binding protein 2 [K00687]
* EGCR1_01510: F0F1 ATP synthase subunit A [K02108]
* atpF (EGCR1_01520): ATP synthase F0 subunit B [K02109]
* atpE (EGCR1_01515): ATP synthase F0 subunit C [K02110]
* EGCR1_01530: F0F1 ATP synthase subunit alpha [K02111; EC 7.1.2.2, 7.2.2.1]
* atpD (EGCR1_01540): F0F1 ATP synthase subunit beta [K02112; EC 7.1.2.2, 7.2.2.1]
* EGCR1_01525: F0F1 ATP synthase subunit delta [K02113]
* EGCR1_01545: F0F1 ATP synthase subunit epsilon [K02114]
* EGCR1_01535: F0F1 ATP synthase subunit gamma [K02115]
* EGCR1_03560: V-type ATP synthase subunit A [K02117; EC 7.1.2.2, 7.2.2.1]
* EGCR1_03565: V-type ATP synthase subunit B [K02118]
* EGCR1_03550: V-type ATP synthase subunit C [K02119]
* EGCR1_03570: V-type ATP synthase subunit D [K02120]
* EGCR1_03545: hypothetical protein [K02121]
* EGCR1_03555: V-type ATP synthase subunit F [K02122]
* EGCR1_03535: V-type ATP synthase subunit I [K02123]
* EGCR1_03540: V-type ATP synthase subunit K [K02124]
* nagB (EGCR1_09225): glucosamine-6-phosphate deaminase [K02564; EC 3.5.99.6]
* EGCR1_01825: penicillin-binding protein [K03693]
* EGCR1_05115: NAD(P)/FAD-dependent oxidoreductase [K03885; EC 1.6.5.9]
* EGCR1_14265: NADH dehydrogenase FAD-containing subunit [K03885; EC 1.6.5.9]
* EGCR1_04530: hypothetical protein [K03886; EC 7.1.1.8]
* EGCR1_05285: PBP1A family penicillin-binding protein [K05366; EC 2.4.99.28, 3.4.16.4]
* EGCR1_09630: D-alanyl-D-alanine carboxypeptidase [K07258; EC 3.4.16.4]
* EGCR1_04400: D-alanyl-D-alanine carboxypeptidase family protein [K07260; EC 3.4.17.14]
* EGCR1_10705: PBP1A family penicillin-binding protein [K12555; EC 2.4.99.28, 3.4.16.4]
* EGCR1_08300: PASTA domain-containing protein [K12556]
* EGCR1_05630: penicillin-binding transpeptidase domain-containing protein [K18149]
* EGCR1_16235: penicillin-binding protein [K18770; EC 2.4.99.28, 3.4.16.4]

Modules complete in this genome
* Lysine biosynthesis, DAP dehydrogenase pathway, aspartate => lysine (M00526)
* Valine/isoleucine biosynthesis, pyruvate => valine / 2-oxobutanoate => isoleucine (M00019)
* Cysteine biosynthesis, serine => cysteine (M00021)
* C10-C20 isoprenoid biosynthesis, bacteria (M00364)
* Histidine biosynthesis, PRPP => histidine (M00026)
* Ornithine biosynthesis, glutamate => ornithine (M00028)
* De novo purine biosynthesis, PRPP + glutamine => IMP (M00048)
* C1-unit interconversion, prokaryotes (M00140)
* Formaldehyde assimilation, ribulose monophosphate pathway (M00345)
* Citrate cycle, first carbon oxidation, oxaloacetate => 2-oxoglutarate (M00010)
* Glycolysis, core module involving three-carbon compounds (M00002)
* Gluconeogenesis, oxaloacetate => fructose-6P (M00003)
* Pentose phosphate pathway (Pentose phosphate cycle) (M00004)
* PRPP biosynthesis, ribose-5P => PRPP (M00005)
* Pentose phosphate pathway, oxidative phase, glucose-6P => ribulose-5P (M00006)
* Glycolysis (Embden-Meyerhof pathway), glucose => pyruvate (M00001)
* Pentose phosphate pathway, non-oxidative phase, fructose-6P => ribose-5P (M00007)
* Proline biosynthesis, glutamate => proline (M00015)
* Threonine biosynthesis, aspartate => homoserine => threonine (M00018)
* Coenzyme A biosynthesis, pantothenate => CoA (M00120)
* UDP-Glc biosynthesis, Glc => UDP-Glc (M00549)
* Ascorbate degradation, ascorbate => D-xylulose-5P (M00550)
* Galactose degradation, Leloir pathway, galactose => alpha-D-glucose-1P (M00632)
* UDP-Gal biosynthesis, Gal => UDP-Gal (M00554)
* Isoleucine biosynthesis, threonine => 2-oxobutanoate => isoleucine (M00570)
* F-type ATPase, prokaryotes and chloroplasts (M00157)
* Phosphate acetyltransferase-acetate kinase pathway, acetyl-CoA => acetate (M00579)
* Pentose phosphate pathway, archaea, fructose-6P => ribose-5P (M00580)
* Leucine biosynthesis, 2-oxoisovalerate => 2-oxoisocaproate (M00432)
* Fatty acid biosynthesis, initiation (M00082)
* Fatty acid biosynthesis, elongation (M00083)
* Pyruvate oxidation, pyruvate => acetyl-CoA (M00307)
* Arginine biosynthesis, ornithine => arginine (M00844)
* dTDP-L-Rha biosynthesis, Glc-1P => dTDP-L-Rha (M00793)
* Glycogen biosynthesis, glucose-1P => glycogen/starch (M00854)
* UDP-GlcNAc biosynthesis, prokaryotes, Fru-6P => UDP-GlcNAc (M00909)
* Thiamine salvage pathway, HMP/HET => TMP (M00899)
* UDP-MurNAc biosynthesis, Fru-6P => UDP-MurNAc (M00995)
